# Cobalamin transport and metabolism - Enterobacter sp. R4-368
KEGG pathway enr04980
Organism: Enterobacter sp. R4-368 (Prokaryotes > Bacteria > Enterobacteria > Enterobacter)
The steps and any description are KEGG's general ones. This genome's genes are matched to them by orthology.
Class: Organismal Systems > Digestive system

[Interactions and regulation (reference wiring, genes placed by orthology)]
  Cobamide coenzyme activates H650_21240 [MUT].
  Cobamide coenzyme binds H650_21245 [MMAA].
  H650_21245 [MMAA] binds H650_21240 [MUT].

[Genes]
  H650_21245: protein kinase [K07588; EC 3.6.5.-]
  H650_21240: methylmalonyl-CoA mutase [K01847; EC 5.4.99.2]
  metH (H650_16685): B12-dependent methionine synthase [K00548; EC 2.1.1.13]
